SRR9274656.asm1 (Gibbons-Lab/2021_microbiome_course_data): Histidine metabolism
Organism: an organism or community that the file does not name
18 reactions and 18 genes.
The model file names no subsystems; reactions are grouped by the subsystem or pathway that their identifiers have in BiGG, VMH, KEGG or MetaCyc, so a group may be only a fragment of its pathway.

- N-Formyl-L-glutamate + H2O → Formate + L-Glutamate + H+ in the cytosol. N-Formyl-L-glutamate amidohydrolase (EC 3.5.1.68), no gene assigned.
- L-Glutamate + 3-(Imidazol-4-yl)-2-oxopropyl phosphate → 2-Oxoglutarate + L-Histidinol phosphate in the cytosol. Histidinol-phosphate transaminase (EC 2.6.1.9), encoded by k141_13_124 or k141_28_547 or k141_36_61 or (k141_13_124 and k141_2_6) or (k141_28_547 and k141_2_6).
- H2O + L-Histidinol phosphate → L-Histidinol + Phosphate in the cytosol. Histidinol-phosphatase (EC 3.1.3.15), encoded by k141_13_118 or k141_30_200 or k141_36_62.
- H2O + L-Histidinol + 2 NAD+ → 3 H+ + L-Histidine + 2 NADH in the cytosol. Histidinol dehydrogenase, cytosol (EC 1.1.1.23), encoded by k141_36_60.
- L-Histidine → Ammonium + Urocanate in the cytosol. Histidase r (EC 4.3.1.3), encoded by k141_17_73.
- H2O + Urocanate → 4-Imidazolone-5-propanoate in the cytosol. Urocanase (EC 4.2.1.49), encoded by k141_17_69.
- 4-Imidazolone-5-propanoate + H2O → N-Formimidoyl-L-glutamate in the cytosol. Imidazolonepropionase (EC 3.5.2.7), encoded by k141_17_71.
- N-Formimidoyl-L-glutamate + 5,6,7,8-Tetrahydrofolate → 5-Formiminotetrahydrofolate + L-Glutamate in the cytosol. Formimidoyltransferase cyclodeaminase (EC 2.1.2.5, 4.3.1.4), encoded by k141_17_70.
- H2O + L-Histidinol + 2 NAD+ → 3 H+ + L-Histidine + 2 NADH in the cytosol. Histidinol dehydrogenase (EC 1.1.1.23), encoded by k141_36_60.
- L-Histidinol + NAD+ ⇌ H+ + L-histidinal + NADH in the cytosol. Histidinol dehydrogenase step (Histidinal forming), encoded by k141_36_60.
- H2O + L-histidinal + NAD+ → 2 H+ + L-Histidine + NADH in the cytosol. Histidinol dehydrogenase (histidine forming), encoded by k141_36_60.
- ATP + Alpha-D-Ribose 5-phosphate ⇌ AMP + H+ + 5-Phospho-alpha-D-ribose 1-diphosphate in the cytosol. Phosphoribosylpyrophosphate synthetase (EC 2.7.6.1), encoded by k141_28_430.
- ATP + 5-Phospho-alpha-D-ribose 1-diphosphate → Diphosphate + 1-(5-Phosphoribosyl)-ATP in the cytosol. ATP phosphoribosyltransferase (EC 2.4.2.17), encoded by k141_36_59.
- H2O + 1-(5-Phosphoribosyl)-ATP → H+ + Diphosphate + 1-(5-Phosphoribosyl)-AMP in the cytosol. Phosphoribosyl-ATP pyrophosphatase (EC 3.6.1.31), encoded by k141_20_183 or k141_2_9 or k141_36_60.
- H2O + 1-(5-Phosphoribosyl)-AMP → 1-(5-Phosphoribosyl)-5-[(5-phosphoribosylamino)methylideneamino]imidazole-4-carboxamide in the cytosol. Phosphoribosyl-AMP cyclohydrolase (EC 3.5.4.19), encoded by k141_2_9 or k141_36_60.
- 1-(5-Phosphoribosyl)-5-[(5-phosphoribosylamino)methylideneamino]imidazole-4-carboxamide ⇌ 5-[(5-phospho-1-deoxyribulos-1-ylamino)methylideneamino]-1-(5-phosphoribosyl)imidazole-4-carboxamide in the cytosol. 1-(5-phosphoribosyl)-5-[(5-phosphoribosylamino)methylideneamino)imidazole-4-carboxamide isomerase (EC 5.3.1.16), encoded by k141_2_7 or k141_2_8.
- L-Glutamine + 5-[(5-phospho-1-deoxyribulos-1-ylamino)methylideneamino]-1-(5-phosphoribosyl)imidazole-4-carboxamide → 5-Amino-1-(5-Phospho-D-ribosyl)imidazole-4-carboxamide + D-erythro-1-(Imidazol-4-yl)glycerol 3-phosphate + L-Glutamate + H+ in the cytosol. Imidazole-glycerol-3-phosphate synthase (EC 2.4.2.-, 4.1.3.-), encoded by k141_2_6 or k141_2_8 or (k141_2_6 and k141_2_8).
- D-erythro-1-(Imidazol-4-yl)glycerol 3-phosphate → H2O + 3-(Imidazol-4-yl)-2-oxopropyl phosphate in the cytosol. Imidazoleglycerol-phosphate dehydratase (EC 4.2.1.19), encoded by k141_36_62.